N-Glycan biosynthesis in an organism or community that the file does not name
Subsystem of BC07_57 (blhansen/GEM_method_review), a genome-scale metabolic model of an organism or community that the file does not name. It holds 41 reactions and 17 genes.
The model file names no subsystems; reactions are grouped by the subsystem or pathway that their identifiers have in BiGG, VMH, KEGG or MetaCyc, so a group may be only a fragment of its pathway.

1. GDPmannose:chitobiosyldiphosphodolichol beta-D-mannosyltransferase (uterus)
   N,N'-diacetylchitobiosyldiphosphodolichol + GDP-alpha-D-mannose(2-) -> GDP(3-) + H+ + beta-D-mannosyldiacetylchitobiosyldiphosphodolichol  (cytoplasm)

2. Glycolipid 1,3-alpha-D-mannosyltransferase (uterus)
   GDP-alpha-D-mannose(2-) + beta-D-mannosyldiacetylchitobiosyldiphosphodolichol -> GDP(3-) + H+ + alpha-D-mannosyl-beta-D-mannosyldiacetylchitobiosyldiphosphodolichol  (cytoplasm)

3. Glycolipid 1,6-alpha-D-mannosyltransferase (uterus)
   GDP-alpha-D-mannose(2-) + alpha-D-mannosyl-beta-D-mannosyldiacetylchitobiosyldiphosphodolichol -> GDP(3-) + H+ + (alpha-D-mannosyl)2-beta-D-mannosyldiacetylchitobiosyldiphosphodolichol  (cytoplasm)

4. Glycolipid 1,2-alpha-D-mannosyltransferase (uterus)
   GDP-alpha-D-mannose(2-) + (alpha-D-mannosyl)2-beta-D-mannosyldiacetylchitobiosyldiphosphodolichol -> GDP(3-) + H+ + (alpha-D-mannosyl)(3)-beta-D-mannosyldiacetylchitobiosyldiphosphodolichol  (cytoplasm)

5. Glycolipid 1,2-alpha-D-mannosyltransferase (uterus)
   GDP-alpha-D-mannose(2-) + (alpha-D-mannosyl)(3)-beta-D-mannosyldiacetylchitobiosyldiphosphodolichol -> GDP(3-) + H+ + (alpha-D-mannosyl)(4)-beta-D-mannosyldiacetylchitobiosyldiphosphodolichol  (cytoplasm)

6. m4mpdol flippase
   (alpha-D-mannosyl)(4)-beta-D-mannosyldiacetylchitobiosyldiphosphodolichol [cytoplasm] -> (alpha-D-mannosyl)(4)-beta-D-mannosyldiacetylchitobiosyldiphosphodolichol [endoplasmic reticulum]

7. dolichyl-phosphate-mannose-glycolipid alpha-mannosyltransferase (uterus)
   dolichyl D-mannosyl phosphate + (alpha-D-mannosyl)(4)-beta-D-mannosyldiacetylchitobiosyldiphosphodolichol -> dolichyl phosphate(2-) + 2 H+ + (alpha-D-mannosyl)(5)-beta-D-mannosyldiacetylchitobiosyldiphosphodolichol  (endoplasmic reticulum)

8. dolichol phosphate flippase (uterus)
   dolichyl phosphate(2-) [endoplasmic reticulum] -> dolichyl phosphate(2-) [cytoplasm]

9. Dolichyl-phosphate D-mannosyltransferase (uterus)
   dolichyl phosphate(2-) + GDP-alpha-D-mannose(2-) + H+ -> dolichyl D-mannosyl phosphate + GDP(3-)  (cytoplasm)

10. dolichol-phosphate mannose flippase (liver)
   dolichyl D-mannosyl phosphate [cytoplasm] -> dolichyl D-mannosyl phosphate [endoplasmic reticulum]

11. dolichyl-phosphate-mannose-glycolipid alpha-mannosyltransferase (uterus)
   dolichyl D-mannosyl phosphate + (alpha-D-mannosyl)(5)-beta-D-mannosyldiacetylchitobiosyldiphosphodolichol -> dolichyl phosphate(2-) + 2 H+ + (alpha-D-mannosyl)(6)-beta-D-mannosyldiacetylchitobiosyldiphosphodolichol  (endoplasmic reticulum)

12. dolichyl-phosphate-mannose-glycolipid alpha-mannosyltransferase (uterus)
   dolichyl D-mannosyl phosphate + (alpha-D-mannosyl)(6)-beta-D-mannosyldiacetylchitobiosyldiphosphodolichol -> dolichyl phosphate(2-) + 2 H+ + (alpha-D-mannosyl)(7)-beta-D-mannosyldiacetylchitobiosyldiphosphodolichol  (endoplasmic reticulum)

13. dolichyl-phosphate-mannose-glycolipid alpha-mannosyltransferase (uterus)
   dolichyl D-mannosyl phosphate + (alpha-D-mannosyl)(7)-beta-D-mannosyldiacetylchitobiosyldiphosphodolichol -> dolichyl phosphate(2-) + 2 H+ + (alpha-D-mannosyl)(8)-beta-D-mannosyldiacetylchitobiosyldiphosphodolichol  (endoplasmic reticulum)

14. dolichyl-phosphate-glucose-glycolipid alpha-glucosyltransferase (uterus)
   dolichyl beta-D-glucosyl phosphate + (alpha-D-mannosyl)(8)-beta-D-mannosyldiacetylchitobiosyldiphosphodolichol -> dolichyl phosphate(2-) + alpha-D-Glucosyl-(alpha-D-mannosyl)8-beta-D-mannosyl-diacetylchitobiosyldiphosphodolichol + 2 H+  (endoplasmic reticulum)

15. dolichyl-phosphate-glucose-glycolipid alpha-glucosyltransferase (uterus)
   dolichyl beta-D-glucosyl phosphate + alpha-D-Glucosyl-(alpha-D-mannosyl)8-beta-D-mannosyl-diacetylchitobiosyldiphosphodolichol -> dolichyl phosphate(2-) + (alpha-D-Glucosyl)2-(alpha-D-mannosyl)8-beta-D-mannosyl-diacetylchitobiosyldiphosphodolichol + 2 H+  (endoplasmic reticulum)

16. dolichyl-phosphate-glucose-glycolipid alpha-glucosyltransferase (uterus)
   dolichyl beta-D-glucosyl phosphate + (alpha-D-Glucosyl)2-(alpha-D-mannosyl)8-beta-D-mannosyl-diacetylchitobiosyldiphosphodolichol -> dolichyl phosphate(2-) + (alpha-D-Glucosyl)3-(alpha-D-mannosyl)8-beta-D-mannosyl-diacetylchitobiosyldiphosphodolichol + 2 H+  (endoplasmic reticulum)

17. Dolichyl-diphosphooligosaccharide:protein-L-asparagine oligopolysaccharidotransferase (uterus)
   protein-linked asparagine residue (N-glycosylation site) + (alpha-D-Glucosyl)3-(alpha-D-mannosyl)8-beta-D-mannosyl-diacetylchitobiosyldiphosphodolichol -> dolichyl diphosphate + (alpha-D-Glucosyl)3-(alpha-D-mannosyl)8-beta-D-mannosyl-diacetylchitobiosyl-L-asparagine (protein)  (endoplasmic reticulum)

18. Dolichyl-diphosphate phosphohydrolase, human (uterus)
   dolichyl diphosphate + H2O -> dolichyl phosphate(2-) + 4 H+ + phosphate  (endoplasmic reticulum)

19. mannosyl-oligosaccharide glucosidase, endoplasmic reticulum
   (alpha-D-Glucosyl)3-(alpha-D-mannosyl)8-beta-D-mannosyl-diacetylchitobiosyl-L-asparagine (protein) + H2O -> (alpha-D-Glucosyl)2-(alpha-D-mannosyl)8-beta-D-mannosyl-diacetylchitobiosyl-L-asparagine (protein) + D-glucopyranose  (endoplasmic reticulum)
   Genes: HGNC:24862

20. mannosyl-oligosaccharide glucosidase, endoplasmic reticulum
   (alpha-D-Glucosyl)2-(alpha-D-mannosyl)8-beta-D-mannosyl-diacetylchitobiosyl-L-asparagine (protein) + H2O -> (alpha-D-Glucosyl)-(alpha-D-mannosyl)8-beta-D-mannosyl-diacetylchitobiosyl-L-asparagine (protein) + D-glucopyranose  (endoplasmic reticulum)
   Genes: HGNC:4138 and HGNC:941

21. mannosyl-oligosaccharide glucosidase, endoplasmic reticulum
   (alpha-D-Glucosyl)-(alpha-D-mannosyl)8-beta-D-mannosyl-diacetylchitobiosyl-L-asparagine (protein) + H2O -> D-glucopyranose + (alpha-D-mannosyl)8-beta-D-mannosyl-diacetylchitobiosyl-L-asparagine (protein)  (endoplasmic reticulum)
   Genes: HGNC:4138 and HGNC:941

22. mannosyl-oligosaccharide 1,2-alpha-mannosidase, endoplasmic reticulum
   H2O + (alpha-D-mannosyl)8-beta-D-mannosyl-diacetylchitobiosyl-L-asparagine (protein) -> (alpha-D-mannosyl)7-beta-D-mannosyl-diacetylchitobiosyl-L-asparagine, isoform B (protein) + D-mannose  (endoplasmic reticulum)
   Genes: HGNC:6823

23. m7masnB transport from endoplasmic reticulum to Golgi apparatus
   (alpha-D-mannosyl)7-beta-D-mannosyl-diacetylchitobiosyl-L-asparagine, isoform B (protein) [endoplasmic reticulum] -> (alpha-D-mannosyl)7-beta-D-mannosyl-diacetylchitobiosyl-L-asparagine, isoform B (protein) [Golgi apparatus]

24. mannosyl-oligosaccharide 1,2-alpha-mannosidase, Golgi apparatus
   H2O + (alpha-D-mannosyl)7-beta-D-mannosyl-diacetylchitobiosyl-L-asparagine, isoform B (protein) -> (alpha-D-mannosyl)6-beta-D-mannosyl-diacetylchitobiosyl-L-asparagine (protein) + D-mannose  (Golgi apparatus)
   Genes: HGNC:19080 or HGNC:6821 or HGNC:6822

25. mannosyl-oligosaccharide 1,2-alpha-mannosidase, Golgi apparatus
   H2O + (alpha-D-mannosyl)6-beta-D-mannosyl-diacetylchitobiosyl-L-asparagine (protein) -> (alpha-D-mannosyl)5-beta-D-mannosyl-diacetylchitobiosyl-L-asparagine (protein) + D-mannose  (Golgi apparatus)
   Genes: HGNC:19080 or HGNC:6821 or HGNC:6822

26. mannosyl-oligosaccharide 1,2-alpha-mannosidase, Golgi apparatus
   H2O + (alpha-D-mannosyl)5-beta-D-mannosyl-diacetylchitobiosyl-L-asparagine (protein) -> (alpha-D-mannosyl)4-beta-D-mannosyl-diacetylchitobiosyl-L-asparagine (protein) + D-mannose  (Golgi apparatus)
   Genes: HGNC:19080 or HGNC:6821 or HGNC:6822

27. alpha-1,3-mannosyl-glycoprotein 2-beta-N-acetylglucosaminyltransferase
   (alpha-D-mannosyl)4-beta-D-mannosyl-diacetylchitobiosyl-L-asparagine (protein) + UDP-N-acetyl-alpha-D-glucosamine(2-) -> H+ + (N-acetyl-D-glucosaminyl-(alpha-D-mannosyl)4-beta-D-mannosyl-diacetylchitobiosyl)-L-asparagine (protein) + UDP(3-)  (Golgi apparatus)
   Genes: HGNC:7044

28. mannosyl-oligosaccharide 1,3-1,6-alpha-mannosidase
   2 H2O + (N-acetyl-D-glucosaminyl-(alpha-D-mannosyl)4-beta-D-mannosyl-diacetylchitobiosyl)-L-asparagine (protein) -> 2 D-mannose + (N-acetyl-D-glucosaminyl-(alpha-D-mannosyl)2-beta-D-mannosyl-diacetylchitobiosyl)-L-asparagine (protein)  (Golgi apparatus)
   Genes: HGNC:6824 or HGNC:6825

29. alpha-1,6-mannosyl-glycoprotein 2-beta-N-acetylglucosaminyltransferase
   (N-acetyl-D-glucosaminyl-(alpha-D-mannosyl)2-beta-D-mannosyl-diacetylchitobiosyl)-L-asparagine (protein) + UDP-N-acetyl-alpha-D-glucosamine(2-) -> H+ + ((N-acetyl-D-glucosaminyl)2-(alpha-D-mannosyl)2-beta-D-mannosyl-diacetylchitobiosyl)-L-asparagine (protein) + UDP(3-)  (Golgi apparatus)
   Genes: HGNC:7045

30. glycoprotein 6-alpha-L-fucosyltransferase
   GDP-L-fucose(2-) + H2O + ((N-acetyl-D-glucosaminyl)2-(alpha-D-mannosyl)2-beta-D-mannosyl-diacetylchitobiosyl)-L-asparagine (protein) -> N(4)-{N-acetyl-beta-D-glucosaminyl-(1->2)-alpha-D-mannosyl-(1->3)-[N-acetyl-beta-D-glucosaminyl-(1->2)-alpha-D-mannosyl-(1->6)]-beta-D-mannosyl-(1->4)-N-acetyl-beta-D-glucosaminyl-(1->4)-[alpha-L-fucosyl-(1->6)]-N-acetyl-beta-D-glucosaminyl}-L-asparagine + GDP(3-) + H+  (Golgi apparatus)
   Genes: HGNC:4019

31. beta-N-acetylglucosaminylglycopeptide beta-1,4-galactosyltransferase
   N(4)-{N-acetyl-beta-D-glucosaminyl-(1->2)-alpha-D-mannosyl-(1->3)-[N-acetyl-beta-D-glucosaminyl-(1->2)-alpha-D-mannosyl-(1->6)]-beta-D-mannosyl-(1->4)-N-acetyl-beta-D-glucosaminyl-(1->4)-[alpha-L-fucosyl-(1->6)]-N-acetyl-beta-D-glucosaminyl}-L-asparagine + 2 UDP-D-galactose(2-) -> H2O + 2 H+ + {[galactosyl-(1,4)-N-Acetyl-glucosaminyl-(1,2)-mannosyl-(1,3)-],[N-acetyl-glucosaminyl-(1,2)-mannosyl-(1,6)-]mannosyl-(1,4)-N-acetyl-glucosaminyl-(1,4)-[fucosyl-(1,6)]-N-acetyl-glucosaminyl}asparagine + 2 UDP(3-)  (Golgi apparatus)
   Genes: HGNC:924 or HGNC:925 or HGNC:926 or HGNC:928

32. beta-galactoside alpha-2,6-sialyltransferase
   2 CMP-N-acetyl-beta-neuraminate(2-) + {[galactosyl-(1,4)-N-Acetyl-glucosaminyl-(1,2)-mannosyl-(1,3)-],[N-acetyl-glucosaminyl-(1,2)-mannosyl-(1,6)-]mannosyl-(1,4)-N-acetyl-glucosaminyl-(1,4)-[fucosyl-(1,6)]-N-acetyl-glucosaminyl}asparagine -> 2 CMP(2-) + 2 H+ + PA6  (Golgi apparatus)
   Genes: HGNC:10860

33. m8masn transport from ER to Golgi apparatus
   (alpha-D-mannosyl)8-beta-D-mannosyl-diacetylchitobiosyl-L-asparagine (protein) [endoplasmic reticulum] -> (alpha-D-mannosyl)8-beta-D-mannosyl-diacetylchitobiosyl-L-asparagine (protein) [Golgi apparatus]

34. mannosyl-oligosaccharide 1,2-alpha-mannosidase, Golgi apparatus
   H2O + (alpha-D-mannosyl)8-beta-D-mannosyl-diacetylchitobiosyl-L-asparagine (protein) -> (alpha-D-mannosyl)7-beta-D-mannosyl-diacetylchitobiosyl-L-asparagine, isoform A (protein) + D-mannose  (Golgi apparatus)
   Genes: HGNC:19080 or HGNC:6821 or HGNC:6822

35. mannosyl-oligosaccharide 1,2-alpha-mannosidase, Golgi apparatus
   H2O + (alpha-D-mannosyl)7-beta-D-mannosyl-diacetylchitobiosyl-L-asparagine, isoform A (protein) -> (alpha-D-mannosyl)6-beta-D-mannosyl-diacetylchitobiosyl-L-asparagine (protein) + D-mannose  (Golgi apparatus)
   Genes: HGNC:19080

36. mannosyl-oligosaccharide 1,2-alpha-mannosidase, Golgi apparatus
   H2O + (alpha-D-mannosyl)6-beta-D-mannosyl-diacetylchitobiosyl-L-asparagine (protein) -> (alpha-D-mannosyl)5-beta-D-mannosyl-diacetylchitobiosyl-L-asparagine (protein) + D-mannose  (Golgi apparatus)
   Genes: HGNC:19080

37. mannosyl-oligosaccharide 1,2-alpha-mannosidase, Golgi apparatus
   H2O + (alpha-D-mannosyl)5-beta-D-mannosyl-diacetylchitobiosyl-L-asparagine (protein) -> (alpha-D-mannosyl)4-beta-D-mannosyl-diacetylchitobiosyl-L-asparagine (protein) + D-mannose  (Golgi apparatus)
   Genes: HGNC:19080 or HGNC:6821 or HGNC:6822

38. UDP-GlcNAc:dolichol-phosphate GlcNAc phosphotransferase (uterus)
   dolichyl phosphate(2-) + 2 H+ + UDP-N-acetyl-alpha-D-glucosamine(2-) -> N-acetyl-D-glucosaminyldiphosphodolichol + UMP(2-)  (cytoplasm)

39. UDP-GlcNAc:N-acetyl-D-glucosaminyl diphosphodolichol N-acetyl-D-glucosaminyltransferase (uterus)
   N-acetyl-D-glucosaminyldiphosphodolichol + UDP-N-acetyl-alpha-D-glucosamine(2-) -> N,N'-diacetylchitobiosyldiphosphodolichol + H+ + UDP(3-)  (cytoplasm)

40. UDPglucose:dolichyl-phosphate beta-D-glucosyltransferase (uterus)
   dolichyl phosphate(2-) + H+ + UDP-D-glucose(2-) -> dolichyl beta-D-glucosyl phosphate + UDP(3-)  (cytoplasm)

41. Dolichyl beta-D-glucosyl phosphate flippase (liver)
   dolichyl beta-D-glucosyl phosphate [cytoplasm] -> dolichyl beta-D-glucosyl phosphate [endoplasmic reticulum]

Genes: HGNC:4019, HGNC:924, HGNC:925, HGNC:926, HGNC:928, HGNC:6824, HGNC:6825, HGNC:7044, HGNC:7045, HGNC:24862, HGNC:4138, HGNC:941, HGNC:19080, HGNC:6821, HGNC:6822, HGNC:6823, HGNC:10860